Metabolic pathways - Fusarium venenatum (part 1 of 10)
KEGG pathway fvn01100
Organism: Fusarium venenatum (Eukaryotes > Fungi > Ascomycetes > Sordariomycetes)
The steps and any description are KEGG's general ones. This genome's genes are matched to them by orthology.
Class: Pathway map

[Fatty acid biosynthesis, elongation (module M00083, complete in this genome)]
1. Acetyl-[acyl-carrier protein] + Malonyl-[acyl-carrier protein] <=> Acetoacetyl-[acp]. Acetyl-[acyl-carrier protein] + Malonyl-[acyl-carrier protein] <=> Acetoacetyl-[acp] + CO2 + Acyl-carrier protein (R04355, EC 2.3.1.179, 2.3.1.86). Catalysed by fatty acid synthase subunit alpha, fungi type: FVRRES_08933; 3-oxoacyl-[acyl-carrier-protein] synthase II: FVRRES_12020.
2. Acetoacetyl-[acp] <=> (3R)-3-Hydroxybutanoyl-[acyl-carrier protein]. (3R)-3-Hydroxybutanoyl-[acyl-carrier protein] + NADP+ <=> Acetoacetyl-[acp] + NADPH + H+ (R04533, EC 1.1.1.100, 2.3.1.86). Catalysed by 3-oxoacyl-[acyl-carrier protein] reductase: FVRRES_03784, FVRRES_06420, FVRRES_07084, FVRRES_11128, FVRRES_13620; fatty acid synthase subunit alpha, fungi type: FVRRES_08933.
3. (3R)-3-Hydroxybutanoyl-[acyl-carrier protein] <=> But-2-enoyl-[acyl-carrier protein]. (3R)-3-Hydroxybutanoyl-[acyl-carrier protein] <=> But-2-enoyl-[acyl-carrier protein] + H2O (R04428, EC 2.3.1.86). Catalysed by fatty acid synthase subunit beta, fungi type: FVRRES_08932.
4. But-2-enoyl-[acyl-carrier protein] <=> Butyryl-[acp]. Butyryl-[acp] + NADP+ <=> But-2-enoyl-[acyl-carrier protein] + NADPH + H+ (R04430, EC 2.3.1.86, 1.3.1.-). Catalysed by fatty acid synthase subunit beta, fungi type: FVRRES_08932; mitochondrial enoyl-[acyl-carrier protein] reductase / trans-2-enoyl-CoA reductase: FVRRES_05129.
5. Butyryl-[acp] + Malonyl-[acyl-carrier protein] <=> 3-Oxohexanoyl-[acp]. Butyryl-[acp] + Malonyl-[acyl-carrier protein] <=> 3-Oxohexanoyl-[acp] + CO2 + Acyl-carrier protein (R04952, EC 2.3.1.179, 2.3.1.86). Catalysed by fatty acid synthase subunit alpha, fungi type: FVRRES_08933; 3-oxoacyl-[acyl-carrier-protein] synthase II: FVRRES_12020.
6. 3-Oxohexanoyl-[acp] <=> (3R)-3-Hydroxyhexanoyl-[acyl-carrier protein]. (3R)-3-Hydroxyhexanoyl-[acyl-carrier protein] + NADP+ <=> 3-Oxohexanoyl-[acp] + NADPH + H+ (R04953, EC 1.1.1.100, 2.3.1.86). Catalysed by 3-oxoacyl-[acyl-carrier protein] reductase: FVRRES_03784, FVRRES_06420, FVRRES_07084, FVRRES_11128, FVRRES_13620; fatty acid synthase subunit alpha, fungi type: FVRRES_08933.
7. (3R)-3-Hydroxyhexanoyl-[acyl-carrier protein] <=> trans-Hex-2-enoyl-[acp]. (3R)-3-Hydroxyhexanoyl-[acyl-carrier protein] <=> trans-Hex-2-enoyl-[acp] + H2O (R04954, EC 2.3.1.86). Catalysed by fatty acid synthase subunit beta, fungi type: FVRRES_08932.
8. trans-Hex-2-enoyl-[acp] <=> Hexanoyl-[acp]. Hexanoyl-[acp] + NADP+ <=> trans-Hex-2-enoyl-[acp] + NADPH + H+ (R04956, EC 2.3.1.86, 1.3.1.-). Catalysed by fatty acid synthase subunit beta, fungi type: FVRRES_08932; mitochondrial enoyl-[acyl-carrier protein] reductase / trans-2-enoyl-CoA reductase: FVRRES_05129.
9. Hexanoyl-[acp] + Malonyl-[acyl-carrier protein] <=> 3-Oxooctanoyl-[acp]. Hexanoyl-[acp] + Malonyl-[acyl-carrier protein] <=> 3-Oxooctanoyl-[acp] + CO2 + Acyl-carrier protein (R04957, EC 2.3.1.179, 2.3.1.86). Catalysed by fatty acid synthase subunit alpha, fungi type: FVRRES_08933; 3-oxoacyl-[acyl-carrier-protein] synthase II: FVRRES_12020.
10. 3-Oxooctanoyl-[acp] <=> (3R)-3-Hydroxyoctanoyl-[acyl-carrier protein]. (3R)-3-Hydroxyoctanoyl-[acyl-carrier protein] + NADP+ <=> 3-Oxooctanoyl-[acp] + NADPH + H+ (R04536, EC 1.1.1.100, 2.3.1.86). Catalysed by 3-oxoacyl-[acyl-carrier protein] reductase: FVRRES_03784, FVRRES_06420, FVRRES_07084, FVRRES_11128, FVRRES_13620; fatty acid synthase subunit alpha, fungi type: FVRRES_08933.
11. (3R)-3-Hydroxyoctanoyl-[acyl-carrier protein] <=> trans-Oct-2-enoyl-[acp]. (3R)-3-Hydroxyoctanoyl-[acyl-carrier protein] <=> trans-Oct-2-enoyl-[acp] + H2O (R04537, EC 2.3.1.86). Catalysed by fatty acid synthase subunit beta, fungi type: FVRRES_08932.
12. trans-Oct-2-enoyl-[acp] <=> Octanoyl-[acp]. Octanoyl-[acp] + NADP+ <=> trans-Oct-2-enoyl-[acp] + NADPH + H+ (R04959, EC 2.3.1.86, 1.3.1.-). Catalysed by fatty acid synthase subunit beta, fungi type: FVRRES_08932; mitochondrial enoyl-[acyl-carrier protein] reductase / trans-2-enoyl-CoA reductase: FVRRES_05129.
13. Octanoyl-[acp] + Malonyl-[acyl-carrier protein] <=> 3-Oxodecanoyl-[acp]. Octanoyl-[acp] + Malonyl-[acyl-carrier protein] <=> 3-Oxodecanoyl-[acp] + CO2 + Acyl-carrier protein (R04960, EC 2.3.1.179, 2.3.1.86). Catalysed by fatty acid synthase subunit alpha, fungi type: FVRRES_08933; 3-oxoacyl-[acyl-carrier-protein] synthase II: FVRRES_12020.
14. 3-Oxodecanoyl-[acp] <=> (3R)-3-Hydroxydecanoyl-[acyl-carrier protein]. (3R)-3-Hydroxydecanoyl-[acyl-carrier protein] + NADP+ <=> 3-Oxodecanoyl-[acp] + NADPH (R04534, EC 1.1.1.100, 2.3.1.86). Catalysed by 3-oxoacyl-[acyl-carrier protein] reductase: FVRRES_03784, FVRRES_06420, FVRRES_07084, FVRRES_11128, FVRRES_13620; fatty acid synthase subunit alpha, fungi type: FVRRES_08933.
15. (3R)-3-Hydroxydecanoyl-[acyl-carrier protein] <=> trans-Dec-2-enoyl-[acp]. (3R)-3-Hydroxydecanoyl-[acyl-carrier protein] <=> trans-Dec-2-enoyl-[acp] + H2O (R04535, EC 2.3.1.86). Catalysed by fatty acid synthase subunit beta, fungi type: FVRRES_08932.
16. trans-Dec-2-enoyl-[acp] <=> Decanoyl-[acp]. Decanoyl-[acp] + NADP+ <=> trans-Dec-2-enoyl-[acp] + NADPH + H+ (R04962, EC 2.3.1.86, 1.3.1.-). Catalysed by fatty acid synthase subunit beta, fungi type: FVRRES_08932; mitochondrial enoyl-[acyl-carrier protein] reductase / trans-2-enoyl-CoA reductase: FVRRES_05129.
17. Decanoyl-[acp] + Malonyl-[acyl-carrier protein] <=> 3-Oxododecanoyl-[acp]. Decanoyl-[acp] + Malonyl-[acyl-carrier protein] <=> 3-Oxododecanoyl-[acp] + CO2 + Acyl-carrier protein (R04963, EC 2.3.1.179, 2.3.1.86). Catalysed by fatty acid synthase subunit alpha, fungi type: FVRRES_08933; 3-oxoacyl-[acyl-carrier-protein] synthase II: FVRRES_12020.
18. 3-Oxododecanoyl-[acp] <=> (3R)-3-Hydroxydodecanoyl-[acyl-carrier protein]. (3R)-3-Hydroxydodecanoyl-[acyl-carrier protein] + NADP+ <=> 3-Oxododecanoyl-[acp] + NADPH + H+ (R04964, EC 1.1.1.100, 2.3.1.86). Catalysed by 3-oxoacyl-[acyl-carrier protein] reductase: FVRRES_03784, FVRRES_06420, FVRRES_07084, FVRRES_11128, FVRRES_13620; fatty acid synthase subunit alpha, fungi type: FVRRES_08933.
19. (3R)-3-Hydroxydodecanoyl-[acyl-carrier protein] <=> trans-Dodec-2-enoyl-[acp]. (3R)-3-Hydroxydodecanoyl-[acyl-carrier protein] <=> trans-Dodec-2-enoyl-[acp] + H2O (R04965, EC 2.3.1.86). Catalysed by fatty acid synthase subunit beta, fungi type: FVRRES_08932.
20. trans-Dodec-2-enoyl-[acp] <=> Dodecanoyl-[acyl-carrier protein]. Dodecanoyl-[acyl-carrier protein] + NADP+ <=> trans-Dodec-2-enoyl-[acp] + NADPH + H+ (R04725, EC 2.3.1.86, 1.3.1.-). Catalysed by fatty acid synthase subunit beta, fungi type: FVRRES_08932; mitochondrial enoyl-[acyl-carrier protein] reductase / trans-2-enoyl-CoA reductase: FVRRES_05129.
21. Dodecanoyl-[acyl-carrier protein] + Malonyl-[acyl-carrier protein] <=> 3-Oxotetradecanoyl-[acp]. Dodecanoyl-[acyl-carrier protein] + Malonyl-[acyl-carrier protein] <=> 3-Oxotetradecanoyl-[acp] + CO2 + Acyl-carrier protein (R04726, EC 2.3.1.179, 2.3.1.86). Catalysed by fatty acid synthase subunit alpha, fungi type: FVRRES_08933; 3-oxoacyl-[acyl-carrier-protein] synthase II: FVRRES_12020.
22. 3-Oxotetradecanoyl-[acp] <=> (3R)-3-Hydroxytetradecanoyl-[acyl-carrier protein]. (3R)-3-Hydroxytetradecanoyl-[acyl-carrier protein] + NADP+ <=> 3-Oxotetradecanoyl-[acp] + NADPH + H+ (R04566, EC 1.1.1.100, 2.3.1.86). Catalysed by 3-oxoacyl-[acyl-carrier protein] reductase: FVRRES_03784, FVRRES_06420, FVRRES_07084, FVRRES_11128, FVRRES_13620; fatty acid synthase subunit alpha, fungi type: FVRRES_08933.
23. (3R)-3-Hydroxytetradecanoyl-[acyl-carrier protein] <=> trans-Tetradec-2-enoyl-[acp]. (3R)-3-Hydroxytetradecanoyl-[acyl-carrier protein] <=> trans-Tetradec-2-enoyl-[acp] + H2O (R04568, EC 2.3.1.86). Catalysed by fatty acid synthase subunit beta, fungi type: FVRRES_08932.
24. trans-Tetradec-2-enoyl-[acp] <=> Tetradecanoyl-[acp]. Tetradecanoyl-[acp] + NADP+ <=> trans-Tetradec-2-enoyl-[acp] + NADPH + H+ (R04967, EC 2.3.1.86, 1.3.1.-). Catalysed by fatty acid synthase subunit beta, fungi type: FVRRES_08932; mitochondrial enoyl-[acyl-carrier protein] reductase / trans-2-enoyl-CoA reductase: FVRRES_05129.
25. Tetradecanoyl-[acp] + Malonyl-[acyl-carrier protein] <=> 3-Oxohexadecanoyl-[acp]. Tetradecanoyl-[acp] + Malonyl-[acyl-carrier protein] <=> 3-Oxohexadecanoyl-[acp] + CO2 + Acyl-carrier protein (R04968, EC 2.3.1.179, 2.3.1.86). Catalysed by fatty acid synthase subunit alpha, fungi type: FVRRES_08933; 3-oxoacyl-[acyl-carrier-protein] synthase II: FVRRES_12020.
26. 3-Oxohexadecanoyl-[acp] <=> (3R)-3-Hydroxypalmitoyl-[acyl-carrier protein]. (3R)-3-Hydroxypalmitoyl-[acyl-carrier protein] + NADP+ <=> 3-Oxohexadecanoyl-[acp] + NADPH + H+ (R04543, EC 1.1.1.100, 2.3.1.86). Catalysed by 3-oxoacyl-[acyl-carrier protein] reductase: FVRRES_03784, FVRRES_06420, FVRRES_07084, FVRRES_11128, FVRRES_13620; fatty acid synthase subunit alpha, fungi type: FVRRES_08933.
27. (3R)-3-Hydroxypalmitoyl-[acyl-carrier protein] <=> trans-Hexadec-2-enoyl-[acp]. (3R)-3-Hydroxypalmitoyl-[acyl-carrier protein] <=> trans-Hexadec-2-enoyl-[acp] + H2O (R04544, EC 2.3.1.86). Catalysed by fatty acid synthase subunit beta, fungi type: FVRRES_08932.
28. trans-Hexadec-2-enoyl-[acp] <=> Hexadecanoyl-[acp]. Hexadecanoyl-[acp] + NADP+ <=> trans-Hexadec-2-enoyl-[acp] + NADPH + H+ (R04970, EC 2.3.1.86, 1.3.1.-). Catalysed by fatty acid synthase subunit beta, fungi type: FVRRES_08932; mitochondrial enoyl-[acyl-carrier protein] reductase / trans-2-enoyl-CoA reductase: FVRRES_05129.

[beta-Oxidation (module M00087, complete in this genome)]
1. Palmitoyl-CoA <=> trans-Hexadec-2-enoyl-CoA. Palmitoyl-CoA + FAD <=> trans-Hexadec-2-enoyl-CoA + FADH2 (R01279, EC 1.3.3.6, 1.3.8.7). Catalysed by acyl-CoA oxidase: FVRRES_02690; acyl-CoA dehydrogenase: FVRRES_09151, FVRRES_10335.
2. trans-Hexadec-2-enoyl-CoA <=> (S)-3-Hydroxyhexadecanoyl-CoA. (S)-3-Hydroxyhexadecanoyl-CoA <=> trans-Hexadec-2-enoyl-CoA + H2O (R04738, EC 4.2.1.17). Catalysed by enoyl-CoA hydratase: FVRRES_06180, FVRRES_10777.
3. (S)-3-Hydroxyhexadecanoyl-CoA <=> 3-Oxopalmitoyl-CoA. (S)-3-Hydroxyhexadecanoyl-CoA + NAD+ <=> 3-Oxopalmitoyl-CoA + NADH + H+ (R04737, EC 1.1.1.35). Catalysed by 3-hydroxyacyl-CoA dehydrogenase: FVRRES_00084.
4. 3-Oxopalmitoyl-CoA <=> Tetradecanoyl-CoA + Acetyl-CoA. Tetradecanoyl-CoA + Acetyl-CoA <=> CoA + 3-Oxopalmitoyl-CoA (R03991, EC 2.3.1.16). Catalysed by acetyl-CoA acyltransferase 1: FVRRES_04862, FVRRES_07321, FVRRES_13234.
5. Tetradecanoyl-CoA <=> trans-Tetradec-2-enoyl-CoA. Tetradecanoyl-CoA + FAD <=> trans-Tetradec-2-enoyl-CoA + FADH2 (R03990, EC 1.3.3.6, 1.3.8.7). Catalysed by acyl-CoA oxidase: FVRRES_02690; acyl-CoA dehydrogenase: FVRRES_09151, FVRRES_10335.
6. trans-Tetradec-2-enoyl-CoA <=> (S)-3-Hydroxytetradecanoyl-CoA. (S)-3-Hydroxytetradecanoyl-CoA <=> trans-Tetradec-2-enoyl-CoA + H2O (R04740, EC 4.2.1.17). Catalysed by enoyl-CoA hydratase: FVRRES_06180, FVRRES_10777.
7. (S)-3-Hydroxytetradecanoyl-CoA <=> 3-Oxotetradecanoyl-CoA. (S)-3-Hydroxytetradecanoyl-CoA + NAD+ <=> 3-Oxotetradecanoyl-CoA + NADH (R04739, EC 1.1.1.35). Catalysed by 3-hydroxyacyl-CoA dehydrogenase: FVRRES_00084.
8. 3-Oxotetradecanoyl-CoA <=> Lauroyl-CoA + Acetyl-CoA. Lauroyl-CoA + Acetyl-CoA <=> CoA + 3-Oxotetradecanoyl-CoA (R03858, EC 2.3.1.16). Catalysed by acetyl-CoA acyltransferase 1: FVRRES_04862, FVRRES_07321, FVRRES_13234.
9. Lauroyl-CoA <=> 2-trans-Dodecenoyl-CoA. Lauroyl-CoA + FAD <=> 2-trans-Dodecenoyl-CoA + FADH2 (R03857, EC 1.3.3.6, 1.3.8.7). Catalysed by acyl-CoA oxidase: FVRRES_02690; acyl-CoA dehydrogenase: FVRRES_09151, FVRRES_10335.
10. 2-trans-Dodecenoyl-CoA <=> (S)-3-Hydroxydodecanoyl-CoA. (S)-3-Hydroxydodecanoyl-CoA <=> 2-trans-Dodecenoyl-CoA + H2O (R04170, EC 4.2.1.17). Catalysed by enoyl-CoA hydratase: FVRRES_06180, FVRRES_10777.
11. (S)-3-Hydroxydodecanoyl-CoA <=> 3-Oxododecanoyl-CoA. (S)-3-Hydroxydodecanoyl-CoA + NAD+ <=> 3-Oxododecanoyl-CoA + NADH + H+ (R04741, EC 1.1.1.35). Catalysed by 3-hydroxyacyl-CoA dehydrogenase: FVRRES_00084.
12. 3-Oxododecanoyl-CoA <=> Decanoyl-CoA + Acetyl-CoA. Decanoyl-CoA + Acetyl-CoA <=> CoA + 3-Oxododecanoyl-CoA (R04742, EC 2.3.1.16). Catalysed by acetyl-CoA acyltransferase 1: FVRRES_04862, FVRRES_07321, FVRRES_13234.
13. Decanoyl-CoA <=> trans-Dec-2-enoyl-CoA. Decanoyl-CoA + FAD <=> trans-Dec-2-enoyl-CoA + FADH2 (R04754, EC 1.3.3.6, 1.3.8.7). Catalysed by acyl-CoA oxidase: FVRRES_02690; acyl-CoA dehydrogenase: FVRRES_09151, FVRRES_10335.
14. trans-Dec-2-enoyl-CoA <=> (S)-Hydroxydecanoyl-CoA. (S)-Hydroxydecanoyl-CoA <=> trans-Dec-2-enoyl-CoA + H2O (R04744, EC 4.2.1.17). Catalysed by enoyl-CoA hydratase: FVRRES_06180, FVRRES_10777.
15. (S)-Hydroxydecanoyl-CoA <=> 3-Oxodecanoyl-CoA. (S)-Hydroxydecanoyl-CoA + NAD+ <=> 3-Oxodecanoyl-CoA + NADH + H+ (R04743, EC 1.1.1.35). Catalysed by 3-hydroxyacyl-CoA dehydrogenase: FVRRES_00084.
16. 3-Oxodecanoyl-CoA <=> Octanoyl-CoA + Acetyl-CoA. Octanoyl-CoA + Acetyl-CoA <=> CoA + 3-Oxodecanoyl-CoA (R03778, EC 2.3.1.16). Catalysed by acetyl-CoA acyltransferase 1: FVRRES_04862, FVRRES_07321, FVRRES_13234.
17. Octanoyl-CoA <=> trans-Oct-2-enoyl-CoA. Octanoyl-CoA + FAD <=> trans-Oct-2-enoyl-CoA + FADH2 (R03777, EC 1.3.3.6, 1.3.8.7). Catalysed by acyl-CoA oxidase: FVRRES_02690; acyl-CoA dehydrogenase: FVRRES_09151, FVRRES_10335.
18. trans-Oct-2-enoyl-CoA <=> (S)-3-Hydroxyoctanoyl-CoA. (S)-3-Hydroxyoctanoyl-CoA <=> trans-Oct-2-enoyl-CoA + H2O (R04746, EC 4.2.1.17). Catalysed by enoyl-CoA hydratase: FVRRES_06180, FVRRES_10777.
19. (S)-3-Hydroxyoctanoyl-CoA <=> 3-Oxooctanoyl-CoA. (S)-3-Hydroxyoctanoyl-CoA + NAD+ <=> 3-Oxooctanoyl-CoA + NADH + H+ (R04745, EC 1.1.1.35). Catalysed by 3-hydroxyacyl-CoA dehydrogenase: FVRRES_00084.
20. 3-Oxooctanoyl-CoA <=> Hexanoyl-CoA + Acetyl-CoA. Hexanoyl-CoA + Acetyl-CoA <=> CoA + 3-Oxooctanoyl-CoA (R04747, EC 2.3.1.16). Catalysed by acetyl-CoA acyltransferase 1: FVRRES_04862, FVRRES_07321, FVRRES_13234.
21. Hexanoyl-CoA <=> trans-Hex-2-enoyl-CoA. Hexanoyl-CoA + FAD <=> trans-Hex-2-enoyl-CoA + FADH2 (R04751, EC 1.3.3.6, 1.3.8.5, 1.3.8.7). Catalysed by acyl-CoA oxidase: FVRRES_02690; acyl-CoA dehydrogenase: FVRRES_09151, FVRRES_10335; short-chain 2-methylacyl-CoA dehydrogenase: FVRRES_13056.
22. trans-Hex-2-enoyl-CoA <=> (S)-Hydroxyhexanoyl-CoA. (S)-Hydroxyhexanoyl-CoA <=> trans-Hex-2-enoyl-CoA + H2O (R04749, EC 4.2.1.17). Catalysed by enoyl-CoA hydratase: FVRRES_06180, FVRRES_10777.
23. (S)-Hydroxyhexanoyl-CoA <=> 3-Oxohexanoyl-CoA. (S)-Hydroxyhexanoyl-CoA + NAD+ <=> 3-Oxohexanoyl-CoA + NADH + H+ (R04748, EC 1.1.1.35). Catalysed by 3-hydroxyacyl-CoA dehydrogenase: FVRRES_00084.
24. 3-Oxohexanoyl-CoA <=> Butanoyl-CoA + Acetyl-CoA. Acetyl-CoA + Butanoyl-CoA <=> CoA + 3-Oxohexanoyl-CoA (R01177, EC 2.3.1.16, 2.3.1.9). Catalysed by acetyl-CoA C-acetyltransferase: FVRRES_09208, FVRRES_13446; acetyl-CoA acyltransferase 1: FVRRES_04862, FVRRES_07321, FVRRES_13234.
25. Butanoyl-CoA <=> Crotonoyl-CoA. Butanoyl-CoA + FAD <=> FADH2 + Crotonoyl-CoA (R01175, EC 1.3.3.6, 1.3.8.7). Catalysed by acyl-CoA oxidase: FVRRES_02690; acyl-CoA dehydrogenase: FVRRES_09151, FVRRES_10335; short-chain 2-methylacyl-CoA dehydrogenase: FVRRES_13056.
26. Crotonoyl-CoA <=> (S)-3-Hydroxybutanoyl-CoA. (S)-3-Hydroxybutanoyl-CoA <=> Crotonoyl-CoA + H2O (R03026, EC 4.2.1.17). Catalysed by enoyl-CoA hydratase: FVRRES_06180, FVRRES_10777.
27. (S)-3-Hydroxybutanoyl-CoA <=> Acetoacetyl-CoA. (S)-3-Hydroxybutanoyl-CoA + NAD+ <=> Acetoacetyl-CoA + NADH + H+ (R01975, EC 1.1.1.35). Catalysed by 3-hydroxyacyl-CoA dehydrogenase: FVRRES_00084.
28. Acetoacetyl-CoA <=> Acetyl-CoA. 2 Acetyl-CoA <=> CoA + Acetoacetyl-CoA (R00238, EC 2.3.1.16, 2.3.1.9). Catalysed by acetyl-CoA C-acetyltransferase: FVRRES_09208, FVRRES_13446; acetyl-CoA acyltransferase 1: FVRRES_04862, FVRRES_07321, FVRRES_13234.

[Ergocalciferol biosynthesis, FPP => ergosterol/ergocalciferol (module M00102, complete in this genome)]
1. trans,trans-Farnesyl diphosphate <=> Presqualene diphosphate. 2 trans,trans-Farnesyl diphosphate <=> Diphosphate + Presqualene diphosphate (R00702, EC 2.5.1.21). Catalysed by farnesyl-diphosphate farnesyltransferase: FVRRES_13378.
2. Presqualene diphosphate <=> Squalene. Presqualene diphosphate + NADPH + H+ <=> Diphosphate + Squalene + NADP+ (R02872, EC 2.5.1.21). Catalysed by farnesyl-diphosphate farnesyltransferase: FVRRES_13378.
3. Squalene <=> (S)-2,3-Epoxysqualene. Squalene + Oxygen + [Reduced NADPH---hemoprotein reductase] <=> (S)-2,3-Epoxysqualene + [Oxidized NADPH---hemoprotein reductase] + H2O (R02874, EC 1.14.14.17). Catalysed by squalene monooxygenase: FVRRES_09831.
4. (S)-2,3-Epoxysqualene <=> Lanosterol (R03199, EC 5.4.99.7). Catalysed by lanosterol synthase: FVRRES_09528.
5. Lanosterol <=> 4,4-Dimethyl-5alpha-cholesta-8,14,24-trien-3beta-ol. Lanosterol + 3 [Reduced NADPH---hemoprotein reductase] + 3 Oxygen <=> 4,4-Dimethyl-5alpha-cholesta-8,14,24-trien-3beta-ol + Formate + 3 [Oxidized NADPH---hemoprotein reductase] + 4 H2O (R05640, EC 1.14.14.154). Catalysed by sterol 14alpha-demethylase: FVRRES_01262, FVRRES_07143, FVRRES_10451.
6. 4,4-Dimethyl-5alpha-cholesta-8,14,24-trien-3beta-ol <=> 14-Demethyllanosterol. 14-Demethyllanosterol + NADP+ <=> 4,4-Dimethyl-5alpha-cholesta-8,14,24-trien-3beta-ol + NADPH + H+ (R05639, EC 1.3.1.70). Catalysed by Delta14-sterol reductase: FVRRES_02742, FVRRES_11302.
7. 14-Demethyllanosterol <=> 4alpha-Methylzymosterol-4-carboxylate. 14-Demethyllanosterol + 6 Ferrocytochrome b5 + 3 Oxygen + 6 H+ <=> 4alpha-Methylzymosterol-4-carboxylate + 6 Ferricytochrome b5 + 4 H2O (R07509, EC 1.14.18.9). Catalysed by methylsterol monooxygenase: FVRRES_12870.
8. 4alpha-Methylzymosterol-4-carboxylate <=> 3-Keto-4-methylzymosterol. 4alpha-Methylzymosterol-4-carboxylate + NADP+ <=> 3-Keto-4-methylzymosterol + NADPH + H+ + CO2 (R07494, EC 1.1.1.170). Catalysed by sterol-4alpha-carboxylate 3-dehydrogenase (decarboxylating): FVRRES_00349, FVRRES_01481.
9. 3-Keto-4-methylzymosterol <=> 4alpha-Methylzymosterol. 3-Keto-4-methylzymosterol + NADPH + H+ <=> 4alpha-Methylzymosterol + NADP+ (R07495, EC 1.1.1.270). Catalysed by 3-keto steroid reductase: FVRRES_13250.
10. 4alpha-Methylzymosterol <=> 4alpha-Carboxy-5alpha-cholesta-8,24-dien-3beta-ol. 4alpha-Methylzymosterol + 6 Ferrocytochrome b5 + 3 Oxygen + 6 H+ <=> 4alpha-Carboxy-5alpha-cholesta-8,24-dien-3beta-ol + 6 Ferricytochrome b5 + 4 H2O (R12403, EC 1.14.18.9). Catalysed by methylsterol monooxygenase: FVRRES_12870.
11. 4alpha-Carboxy-5alpha-cholesta-8,24-dien-3beta-ol <=> Zymosterone. 4alpha-Carboxy-5alpha-cholesta-8,24-dien-3beta-ol + NADP+ <=> Zymosterone + NADPH + H+ + CO2 (R12404, EC 1.1.1.170). Catalysed by sterol-4alpha-carboxylate 3-dehydrogenase (decarboxylating): FVRRES_00349, FVRRES_01481.
12. Zymosterone <=> Zymosterol. Zymosterone + NADPH + H+ <=> Zymosterol + NADP+ (R12405, EC 1.1.1.270). Catalysed by 3-keto steroid reductase: FVRRES_13250.
13. Zymosterol <=> Fecosterol. S-Adenosyl-L-methionine + Zymosterol <=> S-Adenosyl-L-homocysteine + Fecosterol (R04427, EC 2.1.1.41). Catalysed by sterol 24-C-methyltransferase: FVRRES_05661, FVRRES_09296.
14. Fecosterol <=> Episterol (R07497). Catalysed by C-8 sterol isomerase: FVRRES_12118.
15. Episterol <=> 5-Dehydroepisterol. Episterol + 2 Ferrocytochrome b5 + Oxygen + 2 H+ <=> 5-Dehydroepisterol + 2 Ferricytochrome b5 + 2 H2O (R07491, EC 1.14.19.20). Catalysed by Delta7-sterol 5-desaturase: FVRRES_02920, FVRRES_08425.
16. 5-Dehydroepisterol <=> Ergosta-5,7,22,24(28)-tetraen-3beta-ol. 5-Dehydroepisterol + NADPH + H+ + Oxygen <=> Ergosta-5,7,22,24(28)-tetraen-3beta-ol + NADP+ + 2 H2O (R07506, EC 1.14.19.41). Catalysed by sterol 22-desaturase: FVRRES_02319, FVRRES_06686.
17. Ergosta-5,7,22,24(28)-tetraen-3beta-ol <=> Ergosterol. Ergosterol + NADP+ <=> Ergosta-5,7,22,24(28)-tetraen-3beta-ol + NADPH + H+ (R05641, EC 1.3.1.71). Catalysed by Delta24(24(1))-sterol reductase: FVRRES_03414.
18. Ergosterol <=> Vitamin D2. Ergosterol + hn <=> Vitamin D2 (R03677). Non-enzymatic.

[N-glycan precursor biosynthesis (module M00055, complete in this genome)]
1. Dolichyl phosphate <=> N-Acetyl-D-glucosaminyldiphosphodolichol. UDP-N-acetyl-alpha-D-glucosamine + Dolichyl phosphate <=> UMP + N-Acetyl-D-glucosaminyldiphosphodolichol (R05969, EC 2.7.8.15). Catalysed by UDP-N-acetylglucosamine--dolichyl-phosphate N-acetylglucosaminephosphotransferase: FVRRES_13142.
2. N-Acetyl-D-glucosaminyldiphosphodolichol <=> N,N'-Chitobiosyldiphosphodolichol. UDP-N-acetyl-D-glucosamine + N-Acetyl-D-glucosaminyldiphosphodolichol <=> UDP + N,N'-Chitobiosyldiphosphodolichol (R05970, EC 2.4.1.141). Catalysed by beta-1,4-N-acetylglucosaminyltransferase: FVRRES_03362; beta-1,4-N-acetylglucosaminyltransferase: FVRRES_01988.
3. N,N'-Chitobiosyldiphosphodolichol <=> (GlcNAc)2 (Man)1 (PP-Dol)1. GDP-D-mannose + N,N'-Chitobiosyldiphosphodolichol <=> GDP + G00003 (R05972, EC 2.4.1.142). Catalysed by beta-1,4-mannosyltransferase: FVRRES_13088.
4. (GlcNAc)2 (Man)1 (PP-Dol)1 <=> (GlcNAc)2 (Man)2 (PP-Dol)1. GDP-D-mannose + G00003 <=> GDP + G00004 (R05973, EC 2.4.1.132). Catalysed by alpha-1,3/alpha-1,6-mannosyltransferase: FVRRES_01978.
5. (GlcNAc)2 (Man)2 (PP-Dol)1 <=> (GlcNAc)2 (Man)3 (PP-Dol)1. GDP-D-mannose + G00004 <=> GDP + G00005 (R06238, EC 2.4.1.257). Catalysed by alpha-1,3/alpha-1,6-mannosyltransferase: FVRRES_01978.
6. (GlcNAc)2 (Man)3 (PP-Dol)1 <=> (GlcNAc)2 (Man)4 (PP-Dol)1. G00005 + GDP-D-mannose <=> G10526 + GDP (R06127, EC 2.4.1.131). Catalysed by alpha-1,2-mannosyltransferase: FVRRES_10229.
7. (GlcNAc)2 (Man)4 (PP-Dol)1 <=> (GlcNAc)2 (Man)5 (PP-Dol)1. G10526 + GDP-D-mannose <=> G00006 + GDP (R06128, EC 2.4.1.131). Catalysed by alpha-1,2-mannosyltransferase: FVRRES_10229.
8. (GlcNAc)2 (Man)5 (PP-Dol)1 <=> (GlcNAc)2 (Man)6 (PP-Dol)1. Dolichyl phosphate D-mannose + G00006 <=> Dolichyl phosphate + G10595 (R06258, EC 2.4.1.258). Catalysed by alpha-1,3-mannosyltransferase: FVRRES_13062.
9. (GlcNAc)2 (Man)6 (PP-Dol)1 <=> (GlcNAc)2 (Man)7 (PP-Dol)1. Dolichyl phosphate D-mannose + G10595 <=> Dolichyl phosphate + G10596 (R06259, EC 2.4.1.259). Catalysed by alpha-1,2-mannosyltransferase: FVRRES_09019.
10. (GlcNAc)2 (Man)7 (PP-Dol)1 <=> (GlcNAc)2 (Man)8 (PP-Dol)1. Dolichyl phosphate D-mannose + G10596 <=> Dolichyl phosphate + G10597 (R06260, EC 2.4.1.260). Catalysed by alpha-1,6-mannosyltransferase: FVRRES_01518.
11. (GlcNAc)2 (Man)8 (PP-Dol)1 <=> (GlcNAc)2 (Man)9 (PP-Dol)1. Dolichyl phosphate D-mannose + G10597 <=> Dolichyl phosphate + G00007 (R06261, EC 2.4.1.261). Catalysed by alpha-1,2-mannosyltransferase: FVRRES_09019.
12. From the substrate of step 1: Dolichyl phosphate <=> Dolichyl beta-D-glucosyl phosphate. UDP-glucose + Dolichyl phosphate <=> UDP + Dolichyl beta-D-glucosyl phosphate (R01005, EC 2.4.1.117). Catalysed by dolichyl-phosphate beta-glucosyltransferase: FVRRES_09830.
13. Dolichyl beta-D-glucosyl phosphate + (GlcNAc)2 (Man)9 (PP-Dol)1 <=> (Glc)1 (GlcNAc)2 (Man)9 (PP-Dol)1. Dolichyl D-glucosyl phosphate + G00007 <=> Dolichyl phosphate + G10598 (R06262, EC 2.4.1.267). Catalysed by alpha-1,3-glucosyltransferase: FVRRES_08595.
14. (Glc)1 (GlcNAc)2 (Man)9 (PP-Dol)1 <=> (Glc)2 (GlcNAc)2 (Man)9 (PP-Dol)1. Dolichyl D-glucosyl phosphate + G10598 <=> Dolichyl phosphate + G10599 (R06263, EC 2.4.1.265). Catalysed by alpha-1,3-glucosyltransferase: FVRRES_02946.
15. (Glc)2 (GlcNAc)2 (Man)9 (PP-Dol)1 <=> (Glc)3 (GlcNAc)2 (Man)9 (PP-Dol)1. Dolichyl D-glucosyl phosphate + G10599 <=> Dolichyl phosphate + G00008 (R06264, EC 2.4.1.256). Catalysed by alpha-1,2-glucosyltransferase: FVRRES_13047.

[Citrate cycle (TCA cycle, Krebs cycle) (module M00009, complete in this genome)]
1. Acetyl-CoA + Oxaloacetate <=> Citrate. Citrate + CoA <=> Acetyl-CoA + H2O + Oxaloacetate (R00351, EC 2.3.3.1, 2.3.3.5). Catalysed by citrate synthase: FVRRES_01734, FVRRES_02751; 2-methylcitrate synthase: FVRRES_00304.
2. Citrate <=> Isocitrate. Citrate <=> cis-Aconitate + H2O (R01325, EC 4.2.1.3). Catalysed by aconitate hydratase: FVRRES_04153, FVRRES_12812, FVRRES_13786. Then: Isocitrate <=> cis-Aconitate + H2O (R01900, EC 4.2.1.3). Catalysed by aconitate hydratase: FVRRES_04153, FVRRES_12812, FVRRES_13786. Alternatively: Citrate <=> Isocitrate (R01324, EC 4.2.1.3). Catalysed by aconitate hydratase: FVRRES_04153, FVRRES_12812, FVRRES_13786.
3. Isocitrate <=> 2-Oxoglutarate. Isocitrate + NADP+ <=> Oxalosuccinate + NADPH + H+ (R01899, EC 1.1.1.42). Catalysed by isocitrate dehydrogenase: FVRRES_03800. Then: Oxalosuccinate <=> 2-Oxoglutarate + CO2 (R00268, EC 1.1.1.42). Catalysed by isocitrate dehydrogenase: FVRRES_03800. Alternatively: Isocitrate + NADP+ <=> 2-Oxoglutarate + CO2 + NADPH + H+ (R00267, EC 1.1.1.42). Catalysed by isocitrate dehydrogenase: FVRRES_03800. Alternatively: Isocitrate + NAD+ <=> 2-Oxoglutarate + CO2 + NADH + H+ (R00709, EC 1.1.1.41). Catalysed by isocitrate dehydrogenase (NAD+): FVRRES_09289, FVRRES_13146.
4. 2-Oxoglutarate + Enzyme N6-(lipoyl)lysine => [Dihydrolipoyllysine-residue succinyltransferase] S-succinyldihydrolipoyllysine. 2-Oxoglutarate + Thiamin diphosphate <=> 3-Carboxy-1-hydroxypropyl-ThPP + CO2 (R00621, EC 1.2.4.2). Catalysed by 2-oxoglutarate dehydrogenase E1 component: FVRRES_07396. Then: 3-Carboxy-1-hydroxypropyl-ThPP + Enzyme N6-(lipoyl)lysine <=> [Dihydrolipoyllysine-residue succinyltransferase] S-succinyldihydrolipoyllysine + Thiamin diphosphate (R03316, EC 1.2.4.2). Catalysed by 2-oxoglutarate dehydrogenase E1 component: FVRRES_07396. Alternatively: 2-Oxoglutarate + Enzyme N6-(lipoyl)lysine <=> [Dihydrolipoyllysine-residue succinyltransferase] S-succinyldihydrolipoyllysine + CO2 (R01700, EC 1.2.4.2). Catalysed by 2-oxoglutarate dehydrogenase E1 component: FVRRES_07396.
5. [Dihydrolipoyllysine-residue succinyltransferase] S-succinyldihydrolipoyllysine => Succinyl-CoA + Enzyme N6-(dihydrolipoyl)lysine. Succinyl-CoA + Enzyme N6-(dihydrolipoyl)lysine <=> CoA + [Dihydrolipoyllysine-residue succinyltransferase] S-succinyldihydrolipoyllysine (R02570, EC 2.3.1.61). Catalysed by 2-oxoglutarate dehydrogenase E2 component (dihydrolipoamide succinyltransferase): FVRRES_10330, FVRRES_12831.
6. Enzyme N6-(dihydrolipoyl)lysine <=> Enzyme N6-(lipoyl)lysine. Enzyme N6-(dihydrolipoyl)lysine + NAD+ <=> Enzyme N6-(lipoyl)lysine + NADH + H+ (R07618, EC 1.8.1.4). Catalysed by dihydrolipoyl dehydrogenase: FVRRES_12853.
7. Succinyl-CoA <=> Succinate. GTP + Succinate + CoA <=> GDP + Orthophosphate + Succinyl-CoA (R00432, EC 6.2.1.4). Catalysed by succinyl-CoA synthetase alpha subunit: FVRRES_02406, FVRRES_12743; succinyl-CoA synthetase beta subunit: FVRRES_10256, FVRRES_12746. Alternatively: ITP + Succinate + CoA <=> IDP + Orthophosphate + Succinyl-CoA (R00727, EC 6.2.1.4). Catalysed by succinyl-CoA synthetase alpha subunit: FVRRES_02406, FVRRES_12743; succinyl-CoA synthetase beta subunit: FVRRES_10256, FVRRES_12746.
8. Succinate <=> Fumarate. Quinone + Succinate <=> Hydroquinone + Fumarate (R02164, EC 1.3.5.1). Catalysed by succinate dehydrogenase (ubiquinone) flavoprotein subunit: FVRRES_12174; succinate dehydrogenase (ubiquinone) iron-sulfur subunit: FVRRES_08598; succinate dehydrogenase (ubiquinone) cytochrome b560 subunit: FVRRES_02353, FVRRES_13835; succinate dehydrogenase (ubiquinone) membrane anchor subunit: FVRRES_00947.
9. Fumarate <=> (S)-Malate. (S)-Malate <=> Fumarate + H2O (R01082, EC 4.2.1.2). Catalysed by fumarate hydratase, class II: FVRRES_04690, FVRRES_05354.
10. (S)-Malate <=> Oxaloacetate. (S)-Malate + NAD+ <=> Oxaloacetate + NADH + H+ (R00342, EC 1.1.1.37). Catalysed by malate dehydrogenase: FVRRES_02870, FVRRES_02923.

[Pentose phosphate pathway (Pentose phosphate cycle) (module M00004, complete in this genome)]
1. beta-D-Glucose 6-phosphate <=> D-Glucono-1,5-lactone 6-phosphate. beta-D-Glucose 6-phosphate + NADP+ <=> D-Glucono-1,5-lactone 6-phosphate + NADPH + H+ (R02736, EC 1.1.1.363, 1.1.1.49). Catalysed by glucose-6-phosphate 1-dehydrogenase: FVRRES_01569. Alternatively: beta-D-Glucose 6-phosphate + NAD+ <=> D-Glucono-1,5-lactone 6-phosphate + NADH + H+ (R10907, EC 1.1.1.363). Catalysed by glucose-6-phosphate 1-dehydrogenase: FVRRES_01569.
2. D-Glucono-1,5-lactone 6-phosphate <=> 6-Phospho-D-gluconate. D-Glucono-1,5-lactone 6-phosphate + H2O <=> 6-Phospho-D-gluconate (R02035, EC 3.1.1.31). Catalysed by 6-phosphogluconolactonase: FVRRES_11794.
3. 6-Phospho-D-gluconate <=> D-Ribulose 5-phosphate. 6-Phospho-D-gluconate + NADP+ <=> D-Ribulose 5-phosphate + CO2 + NADPH + H+ (R01528, EC 1.1.1.44). Catalysed by 6-phosphogluconate dehydrogenase: FVRRES_01383, FVRRES_05949. Alternatively: 6-Phospho-D-gluconate + NAD+ <=> D-Ribulose 5-phosphate + CO2 + NADH + H+ (R10221, EC 1.1.1.343). Catalysed by 6-phosphogluconate dehydrogenase: FVRRES_01383, FVRRES_05949.
4. D-Ribulose 5-phosphate <=> D-Xylulose 5-phosphate (R01529, EC 5.1.3.1). Catalysed by ribulose-phosphate 3-epimerase: FVRRES_00765.
5. From the product of step 3: D-Ribulose 5-phosphate <=> D-Ribose 5-phosphate. D-Ribose 5-phosphate <=> D-Ribulose 5-phosphate (R01056, EC 5.3.1.6). Catalysed by ribose 5-phosphate isomerase A: FVRRES_02895.
6. D-Ribose 5-phosphate + D-Xylulose 5-phosphate <=> Sedoheptulose 7-phosphate + D-Glyceraldehyde 3-phosphate. Sedoheptulose 7-phosphate + D-Glyceraldehyde 3-phosphate <=> D-Ribose 5-phosphate + D-Xylulose 5-phosphate (R01641, EC 2.2.1.1). Catalysed by transketolase: FVRRES_03409.
7. Sedoheptulose 7-phosphate + D-Glyceraldehyde 3-phosphate <=> D-Erythrose 4-phosphate + D-Fructose 6-phosphate (R08575, EC 2.2.1.2). Catalysed by transaldolase: FVRRES_05366, FVRRES_06256.
8. D-Erythrose 4-phosphate + D-Xylulose 5-phosphate <=> D-Fructose 6-phosphate + D-Glyceraldehyde 3-phosphate. D-Fructose 6-phosphate + D-Glyceraldehyde 3-phosphate <=> D-Erythrose 4-phosphate + D-Xylulose 5-phosphate (R01067, EC 2.2.1.1). Catalysed by transketolase: FVRRES_03409.
9. D-Fructose 6-phosphate <=> alpha-D-Glucose 6-phosphate. alpha-D-Glucose 6-phosphate <=> D-Fructose 6-phosphate (R13199, EC 5.3.1.9). Catalysed by glucose-6-phosphate isomerase: FVRRES_09411.
10. alpha-D-Glucose 6-phosphate <=> beta-D-Glucose 6-phosphate (R02739, EC 5.1.3.15, 5.3.1.9). Catalysed by glucose-6-phosphate 1-epimerase: FVRRES_01804; glucose-6-phosphate isomerase: FVRRES_09411.

[Valine/isoleucine biosynthesis, pyruvate => valine / 2-oxobutanoate => isoleucine (module M00019, complete in this genome)]
1. Pyruvate <=> (S)-2-Acetolactate. (S)-2-Acetolactate + CO2 <=> 2 Pyruvate (R00226, EC 2.2.1.6). Catalysed by acetolactate synthase I/II/III large subunit: FVRRES_01358; acetolactate synthase I/III small subunit: FVRRES_09905.
2. (S)-2-Acetolactate <=> 3-Hydroxy-3-methyl-2-oxobutanoic acid (R05071, EC 1.1.1.86). Catalysed by ketol-acid reductoisomerase: FVRRES_03543.
3. 3-Hydroxy-3-methyl-2-oxobutanoic acid => (R)-2,3-Dihydroxy-3-methylbutanoate. (R)-2,3-Dihydroxy-3-methylbutanoate + NADP+ <=> 3-Hydroxy-3-methyl-2-oxobutanoic acid + NADPH + H+ (R04440, EC 1.1.1.86). Catalysed by ketol-acid reductoisomerase: FVRRES_03543.
- Alternative to steps 2-3: (S)-2-Acetolactate => (R)-2,3-Dihydroxy-3-methylbutanoate. (R)-2,3-Dihydroxy-3-methylbutanoate + NADP+ <=> (S)-2-Acetolactate + NADPH + H+ (R04439, EC 1.1.1.86). Catalysed by ketol-acid reductoisomerase: FVRRES_03543.
4. (R)-2,3-Dihydroxy-3-methylbutanoate <=> 3-Methyl-2-oxobutanoic acid. (R)-2,3-Dihydroxy-3-methylbutanoate <=> 3-Methyl-2-oxobutanoic acid + H2O (R04441, EC 4.2.1.9). Catalysed by dihydroxy-acid dehydratase: FVRRES_02436, FVRRES_03165.
